1249653.3 (emmamglass/Bacterial_Pathogens_GENRE_Database): Glycerolipid metabolism
Organism: Ehrlichia chaffeensis str. Liberty
3 reactions and 4 genes.
The model file names no subsystems; reactions are grouped by the subsystem or pathway that their identifiers have in BiGG, VMH, KEGG or MetaCyc, so a group may be only a fragment of its pathway.
Gene identifiers with a prefix, such as sdo:SD1155_03255, appear to be sequence matches in KEGG and can belong to other species.

reaction | equation | compartment | EC | gene rule | PMID
rxn15667_c: Monoacylglycerol Acylhydrolase | Glyceride + H2O <-> Glycerol + Carboxylic acid + H+ | cytosol | 3.1.1.23, 3.1.1.79 | sdo:SD1155_03255 | -
rxn06140_c: Acyl-Coa:1-Acyl-Sn-Glycerol-3-Phosphate 2-O-Acyltransferase | 1,2-diacyl-sn-glycerol 3-phosphate + CoA + 2 H+ <-> 1-Acyl-sn-glycerol 3-phosphate + Acyl-CoA | cytosol | 2.3.1.51 | ech:ECH_0072 | -
rxn05901_c: acyl-CoA:sn-glycerol-3-phosphate 1-O-acyltransferase | Glycerol-3-phosphate + Acyl-CoA + H+ <-> 1-Acyl-sn-glycerol 3-phosphate + CoA | cytosol | 2.3.1.15 | echl:ECHLIB_0004 or ech:ECH_0447 | -